AGORA2 Staphylococcus aureus M0103: Fatty acid synthesis
Organism: Staphylococcus aureus M0103
124 reactions and 11 genes.

reaction | equation | compartment | EC | gene rule | PMID
2-methylpropionyl-ACPmalonyl-[acyl-carrier-protein] C-acyltransferase (decarboxylating) | 2-methylpropionyl-ACP,isobutyryl-ACP + H+ + Malonyl-[acyl-carrier protein] → 4-methyl-3-oxo-pentanoyl-ACP + acyl carrier protein + CO2 | cytosol | 2.3.1.41 | SWQ_RS11600 and SWQ_RS11605 | -
4-methyl-3-oxo-pentanoyl-ACPNADP+ oxidoreductase | 4-methyl-3-oxo-pentanoyl-ACP + H+ + NADPH ⇌ 4-methyl-3-hydroxy-pentanoyl-ACP + NADP+ | cytosol | 1.1.1.100 | SWQ_RS12815 | -
3-methylbutanoyl-ACPmalonyl-[acyl-carrier-protein] C-acyltransferase (decarboxylating) | 3-methylbutanoyl-ACP,isovaleryl-ACP + H+ + Malonyl-[acyl-carrier protein] → 5-methyl-3-oxo-hexanoyl-ACP + acyl carrier protein + CO2 | cytosol | 2.3.1.41 | SWQ_RS11605 and SWQ_RS11600 | -
5-methyl-3-oxo-hexanoyl-ACPNADP+ oxidoreductase | 5-methyl-3-oxo-hexanoyl-ACP + H+ + NADPH ⇌ 5-methyl-3-hydroxy-hexanoyl-ACP + NADP+ | cytosol | 1.1.1.100 | SWQ_RS12815 | -
5-methyl-3-hydroxy-hexanoyl-ACP hydro-lyase | 5-methyl-3-hydroxy-hexanoyl-ACP → 5-methyl-trans-hex-2-enoyl-ACP + H2O | cytosol | 4.2.1.59 | - | -
5-methyl-trans-hex-2-enoyl-ACPNAD+ oxidoreductase (A-specific) | 5-methyl-trans-hex-2-enoyl-ACP + H+ + NADH → 5-methyl-hexanoyl-ACP + NAD+ | cytosol | 1.3.1.9 | SWQ_RS11730 | -
5-methyl-hexanoyl-ACPmalonyl-[acyl-carrier-protein] C-acyltransferase (decarboxylating) | 5-methyl-hexanoyl-ACP + H+ + Malonyl-[acyl-carrier protein] → 7-methyl-3-oxo-octanoyl-ACP + acyl carrier protein + CO2 | cytosol | 2.3.1.41 | SWQ_RS11600 and SWQ_RS11605 | -
7-methyl-3-oxo-octanoyl-ACPNADP+ oxidoreductase | 7-methyl-3-oxo-octanoyl-ACP + H+ + NADPH ⇌ 7-methyl-3-hydroxy-octanoyl-ACP + NADP+ | cytosol | 1.1.1.100 | SWQ_RS12815 | -
7-methyl-3-hydroxy-octanoyl-ACP hydro-lyase | 7-methyl-3-hydroxy-octanoyl-ACP → 7-methyl-trans-oct-2-enoyl-ACP + H2O | cytosol | 4.2.1.59 | - | -
7-methyl-trans-oct-2-enoyl-ACPNAD+ oxidoreductase (A-specific) | 7-methyl-trans-oct-2-enoyl-ACP + H+ + NADH → 7-methyl-octanoyl-ACP + NAD+ | cytosol | 1.3.1.9 | SWQ_RS11730 | -
7-methyl-octanoyl-ACPmalonyl-[acyl-carrier-protein] C-acyltransferase (decarboxylating) | 7-methyl-octanoyl-ACP + H+ + Malonyl-[acyl-carrier protein] → 9-methyl-3-oxo-decanoyl-ACP + acyl carrier protein + CO2 | cytosol | 2.3.1.41 | SWQ_RS11605 and SWQ_RS11600 | -
9-methyl-3-oxo-decanoyl-ACPNADP+ oxidoreductase | 9-methyl-3-oxo-decanoyl-ACP + H+ + NADPH ⇌ 9-methyl-3-hydroxy-decanoyl-ACP + NADP+ | cytosol | 1.1.1.100 | SWQ_RS12815 | -
9-methyl-3-hydroxy-decanoyl-ACP hydro-lyase | 9-methyl-3-hydroxy-decanoyl-ACP → 9-methyl-trans-dec-2-enoyl-ACP + H2O | cytosol | 4.2.1.59 | - | -
9-methyl-trans-dec-2-enoyl-ACPNAD+ oxidoreductase (A-specific) | 9-methyl-trans-dec-2-enoyl-ACP + H+ + NADH → 9-methyl-decanoyl-ACP + NAD+ | cytosol | 1.3.1.9 | SWQ_RS11730 | -
9-methyl-decanoyl-ACPmalonyl-[acyl-carrier-protein] C-acyltransferase (decarboxylating) | 9-methyl-decanoyl-ACP + H+ + Malonyl-[acyl-carrier protein] → 11-methyl-3-oxo-dodecanoyl-ACP + acyl carrier protein + CO2 | cytosol | 2.3.1.41 | SWQ_RS11600 and SWQ_RS11605 | -
11-methyl-3-oxo-dodecanoyl-ACPNADP+ oxidoreductase | 11-methyl-3-oxo-dodecanoyl-ACP + H+ + NADPH ⇌ 11-methyl-3-hydroxy-dodecanoyl-ACP + NADP+ | cytosol | 1.1.1.100 | SWQ_RS12815 | -
11-methyl-3-hydroxy-dodecanoyl-ACP hydro-lyase | 11-methyl-3-hydroxy-dodecanoyl-ACP → 11-methyl-trans-dodec-2-enoyl-ACP + H2O | cytosol | 4.2.1.59 | - | -
11-methyl-trans-dodec-2-enoyl-ACPNAD+ oxidoreductase (A-specific) | 11-methyl-trans-dodec-2-enoyl-ACP + H+ + NADH → 11-methyl-dodecanoyl-ACP + NAD+ | cytosol | 1.3.1.9 | SWQ_RS11730 | -
11-methyl-dodecanoyl-ACPmalonyl-[acyl-carrier-protein] C-acyltransferase (decarboxylating) | 11-methyl-dodecanoyl-ACP + H+ + Malonyl-[acyl-carrier protein] → 13-methyl-3-oxo-tetra-decanoyl-ACP + acyl carrier protein + CO2 | cytosol | 2.3.1.41 | SWQ_RS11600 and SWQ_RS11605 | -
13-methyl-3-oxo-tetra-decanoyl-ACPNADP+ oxidoreductase | 13-methyl-3-oxo-tetra-decanoyl-ACP + H+ + NADPH ⇌ 13-methyl-3-hydroxy-tetra-decanoyl-ACP + NADP+ | cytosol | 1.1.1.100 | SWQ_RS12815 | -
13-methyl-3-hydroxy-tetra-decanoyl-ACP hydro-lyase | 13-methyl-3-hydroxy-tetra-decanoyl-ACP → 13-methyl-trans-tetra-dec-2-enoyl-ACP + H2O | cytosol | 4.2.1.59 | - | -
13-methyl-trans-tetra-dec-2-enoyl-ACPNAD+ oxidoreductase (A-specific) | 13-methyl-trans-tetra-dec-2-enoyl-ACP + H+ + NADH → 13-methyl-tetra-decanoyl-ACP + NAD+ | cytosol | 1.3.1.9 | SWQ_RS11730 | -
13-methyl-tetra-decanoyl-ACPmalonyl-[acyl-carrier-protein] C-acyltransferase (decarboxylating) | 13-methyl-tetra-decanoyl-ACP + H+ + Malonyl-[acyl-carrier protein] → 15-methyl-3-oxo-hexa-decanoyl-ACP + acyl carrier protein + CO2 | cytosol | 2.3.1.41 | SWQ_RS11600 and SWQ_RS11605 | -
15-methyl-3-oxo-hexa-decanoyl-ACPNADP+ oxidoreductase | 15-methyl-3-oxo-hexa-decanoyl-ACP + H+ + NADPH ⇌ 15-methyl-3-hydroxy-hexa-decanoyl-ACP + NADP+ | cytosol | 1.1.1.100 | SWQ_RS12815 | -
15-methyl-3-hydroxy-hexa-decanoyl-ACP hydro-lyase | 15-methyl-3-hydroxy-hexa-decanoyl-ACP → 15-methyl-trans-hexa-dec-2-enoyl-ACP + H2O | cytosol | 4.2.1.59 | - | -
15-methyl-trans-hexa-dec-2-enoyl-ACPNAD+ oxidoreductase (A-specific) | 15-methyl-trans-hexa-dec-2-enoyl-ACP + H+ + NADH → 15-methyl-hexa-decanoyl-ACP + NAD+ | cytosol | 1.3.1.9 | SWQ_RS11730 | -
4-methyl-3-oxo-hexanoyl-ACPmalonyl-[acyl-carrier-protein] C-acyltransferase (decarboxylating) | 2-methylbutanoyl-ACP,2-methylbutyryl-ACP + H+ + Malonyl-[acyl-carrier protein] → 4-methyl-3-oxo-hexanoyl-ACP + acyl carrier protein + CO2 | cytosol | 2.3.1.41 | SWQ_RS11600 and SWQ_RS11605 | -
4-methyl-3-oxo-hexanoyl-ACPNADP+ oxidoreductase | 4-methyl-3-oxo-hexanoyl-ACP + H+ + NADPH ⇌ 4-methyl-3-hydroxy-hexanoyl-ACP + NADP+ | cytosol | 1.1.1.100 | SWQ_RS12815 | -
4-methyl-3-hydroxy-hexanoyl-ACP hydro-lyase | 4-methyl-3-hydroxy-hexanoyl-ACP → 4-methyl-trans-hex-2-enoyl-ACP + H2O | cytosol | 4.2.1.59 | - | -
4-methyl-trans-hex-2-enoyl-ACPNAD+ oxidoreductase (A-specific) | 4-methyl-trans-hex-2-enoyl-ACP + H+ + NADH → 4-methyl-hexanoyl-ACP + NAD+ | cytosol | 1.3.1.9 | SWQ_RS11730 | -
4-methyl-hexanoyl-ACPmalonyl-[acyl-carrier-protein] C-acyltransferase (decarboxylating) | 4-methyl-hexanoyl-ACP + H+ + Malonyl-[acyl-carrier protein] → 6-methyl-3-oxo-octanoyl-ACP + acyl carrier protein + CO2 | cytosol | 2.3.1.41 | SWQ_RS11600 and SWQ_RS11605 | -
6-methyl-3-oxo-octanoyl-ACPNADP+ oxidoreductase | 6-methyl-3-oxo-octanoyl-ACP + H+ + NADPH ⇌ 6-methyl-3-hydroxy-octanoyl-ACP + NADP+ | cytosol | 1.1.1.100 | SWQ_RS12815 | -
6-methyl-3-hydroxy-octanoyl-ACP hydro-lyase | 6-methyl-3-hydroxy-octanoyl-ACP → 6-methyl-trans-oct-2-enoyl-ACP + H2O | cytosol | 4.2.1.59 | - | -
6-methyl-trans-oct-2-enoyl-ACPNAD+ oxidoreductase (A-specific) | 6-methyl-trans-oct-2-enoyl-ACP + H+ + NADH → 6-methyl-octanoyl-ACP + NAD+ | cytosol | 1.3.1.9 | SWQ_RS11730 | -
6-methyl-octanoyl-ACPmalonyl-[acyl-carrier-protein] C-acyltransferase (decarboxylating) | 6-methyl-octanoyl-ACP + H+ + Malonyl-[acyl-carrier protein] → 8-methyl-3-oxo-decanoyl-ACP + acyl carrier protein + CO2 | cytosol | 2.3.1.41 | SWQ_RS11605 and SWQ_RS11600 | -
8-methyl-3-oxo-decanoyl-ACPNADP+ oxidoreductase | 8-methyl-3-oxo-decanoyl-ACP + H+ + NADPH ⇌ 8-methyl-3-hydroxy-decanoyl-ACP + NADP+ | cytosol | 1.1.1.100 | SWQ_RS12815 | -
8-methyl-3-hydroxy-decanoyl-ACP hydro-lyase | 8-methyl-3-hydroxy-decanoyl-ACP → 8-methyl-trans-dec-2-enoyl-ACP + H2O | cytosol | 4.2.1.59 | - | -
8-methyl-trans-dec-2-enoyl-ACPNAD+ oxidoreductase (A-specific) | 8-methyl-trans-dec-2-enoyl-ACP + H+ + NADH → 8-methyl-decanoyl-ACP + NAD+ | cytosol | 1.3.1.9 | SWQ_RS11730 | -
8-methyl-decanoyl-ACPmalonyl-[acyl-carrier-protein] C-acyltransferase (decarboxylating) | 8-methyl-decanoyl-ACP + H+ + Malonyl-[acyl-carrier protein] → 10-methyl-3-oxo-dodecanoyl-ACP + acyl carrier protein + CO2 | cytosol | 2.3.1.41 | SWQ_RS11605 and SWQ_RS11600 | -
10-methyl-3-oxo-dodecanoyl-ACPNADP+ oxidoreductase | 10-methyl-3-oxo-dodecanoyl-ACP + H+ + NADPH ⇌ 10-methyl-3-hydroxy-dodecanoyl-ACP + NADP+ | cytosol | 1.1.1.100 | SWQ_RS12815 | -
10-methyl-3-hydroxy-dodecanoyl-ACP hydro-lyase | 10-methyl-3-hydroxy-dodecanoyl-ACP → 10-methyl-trans-dodec-2-enoyl-ACP + H2O | cytosol | 4.2.1.59 | - | -
10-methyl-trans-dodec-2-enoyl-ACPNAD+ oxidoreductase (A-specific) | 10-methyl-trans-dodec-2-enoyl-ACP + H+ + NADH → 10-methyl-dodecanoyl-ACP + NAD+ | cytosol | 1.3.1.9 | SWQ_RS11730 | -
10-methyl-dodecanoyl-ACPmalonyl-[acyl-carrier-protein] C-acyltransferase (decarboxylating) | 10-methyl-dodecanoyl-ACP + H+ + Malonyl-[acyl-carrier protein] → 12-methyl-3-oxo-tetra-decanoyl-ACP + acyl carrier protein + CO2 | cytosol | 2.3.1.41 | SWQ_RS11605 and SWQ_RS11600 | -
12-methyl-3-oxo-tetra-decanoyl-ACPNADP+ oxidoreductase | 12-methyl-3-oxo-tetra-decanoyl-ACP + H+ + NADPH ⇌ 12-methyl-3-hydroxy-tetra-decanoyl-ACP + NADP+ | cytosol | 1.1.1.100 | SWQ_RS12815 | -
12-methyl-3-hydroxy-tetra-decanoyl-ACP hydro-lyase | 12-methyl-3-hydroxy-tetra-decanoyl-ACP → 12-methyl-trans-tetra-dec-2-enoyl-ACP + H2O | cytosol | 4.2.1.59 | - | -
12-methyl-trans-tetra-dec-2-enoyl-ACPNAD+ oxidoreductase (A-specific) | 12-methyl-trans-tetra-dec-2-enoyl-ACP + H+ + NADH → 12-methyl-tetra-decanoyl-ACP + NAD+ | cytosol | 1.3.1.9 | SWQ_RS11730 | -
12-methyl-tetra-decanoyl-ACPmalonyl-[acyl-carrier-protein] C-acyltransferase (decarboxylating) | 12-methyl-tetra-decanoyl-ACP + H+ + Malonyl-[acyl-carrier protein] → 14-methyl-3-oxo-hexa-decanoyl-ACP + acyl carrier protein + CO2 | cytosol | 2.3.1.41 | SWQ_RS11605 and SWQ_RS11600 | -
14-methyl-3-oxo-hexa-decanoyl-ACPNADP+ oxidoreductase | 14-methyl-3-oxo-hexa-decanoyl-ACP + H+ + NADPH ⇌ 14-methyl-3-hydroxy-hexa-decanoyl-ACP + NADP+ | cytosol | 1.1.1.100 | SWQ_RS12815 | -
14-methyl-3-hydroxy-hexa-decanoyl-ACP hydro-lyase | 14-methyl-3-hydroxy-hexa-decanoyl-ACP → 14-methyl-trans-hexa-dec-2-enoyl-ACP + H2O | cytosol | 4.2.1.59 | - | -
14-methyl-trans-hexa-dec-2-enoyl-ACPNAD+ oxidoreductase (A-specific) | 14-methyl-trans-hexa-dec-2-enoyl-ACP + H+ + NADH → 14-methyl-hexa-decanoyl-ACP + NAD+ | cytosol | 1.3.1.9 | SWQ_RS11730 | -
acyl-CoA dehydrogenase (octanoyl-CoA), reversed | H+ + NADH + trans-Oct-2-enoyl-CoA → NAD+ + Octanoyl-CoA (n-C8:0CoA) | cytosol | 1.3.8.7, 1.3.8.8 | SWQ_RS07615 or SWQ_RS04735 | -
acyl-CoA dehydrogenase (decanoyl-CoA), reversed | trans-Dec-2-enoyl-CoA + H+ + NADH → Decanoyl-CoA (n-C10:0CoA) + NAD+ | cytosol | 1.3.8.7, 1.3.8.8 | SWQ_RS07615 or SWQ_RS04735 | -
acyl-CoA dehydrogenase (dodecanoyl-CoA), reversed | trans-Dodec-2-enoyl-CoA + H+ + NADH → Dodecanoyl-CoA (n-C12:0CoA) + NAD+ | cytosol | 1.3.8.7, 1.3.8.8 | SWQ_RS07615 or SWQ_RS04735 | -
acyl-CoA dehydrogenase (tetradecanoyl-CoA), reversed | H+ + NADH + trans-Tetradec-2-enoyl-CoA → NAD+ + Tetradecanoyl-CoA (n-C14:0CoA) | cytosol | 1.3.8.7, 1.3.8.8 | SWQ_RS07615 or SWQ_RS04735 | -
acyl-CoA dehydrogenase (hexadecanoyl-CoA), irreversible | H+ + trans-Hexadec-2-enoyl-CoA + NADH → NAD+ + Palmitoyl-CoA (n-C16:0CoA) | cytosol | 1.3.8.7, 1.3.8.8 | SWQ_RS07615 or SWQ_RS04735 | -
10-methyl-trans-undec-2-enoyl-ACPNAD+ oxidoreductase (A-specific) | 10-methyl-trans-undec-2-enoyl-ACP + H+ + NADH → 10-methyl-undecanoyl-ACP + NAD+ | cytosol | 1.3.1.9 | SWQ_RS11730 | -
10-methyl-undecanoyl-ACPmalonyl-[acyl-carrier-protein] C-acyltransferase (decarboxylating) | 10-methyl-undecanoyl-ACP + H+ + Malonyl-[acyl-carrier protein] → 12-methyl-3-oxo-tridecanoyl-ACP + acyl carrier protein + CO2 | cytosol | 2.3.1.41 | SWQ_RS11605 and SWQ_RS11600 | -
12-methyl-3-oxo-tridecanoyl-ACPNADP+ oxidoreductase | 12-methyl-3-oxo-tridecanoyl-ACP + H+ + NADPH ⇌ 12-methyl-3-hydroxy-tridecanoyl-ACP + NADP+ | cytosol | 1.1.1.100 | SWQ_RS12815 | -
12-methyl-trans-tridec-2-enoyl-ACPNAD+ oxidoreductase (A-specific) | 12-methyl-trans-tridec-2-enoyl-ACP + H+ + NADH → 12-methyl-tridecanoyl-ACP + NAD+ | cytosol | 1.3.1.9 | SWQ_RS11730 | -
12-methyl-tridecanoyl-ACPmalonyl-[acyl-carrier-protein] C-acyltransferase (decarboxylating) | 12-methyl-tridecanoyl-ACP + H+ + Malonyl-[acyl-carrier protein] → 14-methyl-3-oxo-pentadecanoyl-ACP + acyl carrier protein + CO2 | cytosol | 2.3.1.41 | SWQ_RS11600 and SWQ_RS11605 | -
14-methyl-3-oxo-pentadecanoyl-ACPNADP+ oxidoreductase | 14-methyl-3-oxo-pentadecanoyl-ACP + H+ + NADPH ⇌ 14-methyl-3-hydroxy-pentadecanoyl-ACP + NADP+ | cytosol | 1.1.1.100 | SWQ_RS12815 | -
14-methyl-trans-pentadec-2-enoyl-ACPNAD+ oxidoreductase (A-specific) | 14-methyl-trans-pentadec-2-enoyl-ACP + H+ + NADH → 14-methyl-pentadecanoyl-ACP + NAD+ | cytosol | 1.3.1.9 | SWQ_RS11730 | -
4-methyl-trans-pent-2-enoyl-ACPNAD+ oxidoreductase (A-specific) | 4-methyl-trans-pent-2-enoyl-ACP + H+ + NADH → 4-methyl-pentanoyl-ACP + NAD+ | cytosol | 1.3.1.9 | SWQ_RS11730 | -
4-methyl-pentanoyl-ACPmalonyl-[acyl-carrier-protein] C-acyltransferase (decarboxylating) | 4-methyl-pentanoyl-ACP + H+ + Malonyl-[acyl-carrier protein] → 6-methyl-3-oxo-heptanoyl-ACP + acyl carrier protein + CO2 | cytosol | 2.3.1.41 | SWQ_RS11605 and SWQ_RS11600 | -
6-methyl-3-oxo-heptanoyl-ACPNADP+ oxidoreductase | 6-methyl-3-oxo-heptanoyl-ACP + H+ + NADPH ⇌ 6-methyl-3-hydroxy-heptanoyl-ACP + NADP+ | cytosol | 1.1.1.100 | SWQ_RS12815 | -
6-methyl-trans-hept-2-enoyl-ACPNAD+ oxidoreductase (A-specific) | 6-methyl-trans-hept-2-enoyl-ACP + H+ + NADH → 6-methyl-heptanoyl-ACP + NAD+ | cytosol | 1.3.1.9 | SWQ_RS11730 | -
6-methyl-heptanoyl-ACPmalonyl-[acyl-carrier-protein] C-acyltransferase (decarboxylating) | 6-methyl-heptanoyl-ACP + H+ + Malonyl-[acyl-carrier protein] → 8-methyl-3-oxo-nonanoyl-ACP + acyl carrier protein + CO2 | cytosol | 2.3.1.41 | SWQ_RS11605 and SWQ_RS11600 | -
8-methyl-3-oxo-nonanoyl-ACPNADP+ oxidoreductase | 8-methyl-3-oxo-nonanoyl-ACP + H+ + NADPH ⇌ 8-methyl-3-hydroxy-nonanoyl-ACP + NADP+ | cytosol | 1.1.1.100 | SWQ_RS12815 | -
8-methyl-trans-non-2-enoyl-ACPNAD+ oxidoreductase (A-specific) | 8-methyl-trans-non-2-enoyl-ACP + H+ + NADH → 8-methyl-nonanoyl-ACP + NAD+ | cytosol | 1.3.1.9 | SWQ_RS11730 | -
8-methyl-nonanoyl-ACPmalonyl-[acyl-carrier-protein] C-acyltransferase (decarboxylating) | 8-methyl-nonanoyl-ACP + H+ + Malonyl-[acyl-carrier protein] → 10-methyl-3-oxo-undecanoyl-ACP + acyl carrier protein + CO2 | cytosol | 2.3.1.41 | SWQ_RS11600 and SWQ_RS11605 | -
10-methyl-3-oxo-undecanoyl-ACPNADP+ oxidoreductase | 10-methyl-3-oxo-undecanoyl-ACP + H+ + NADPH ⇌ 10-methyl-3-hydroxy-undecanoyl-ACP + NADP+ | cytosol | 1.1.1.100 | SWQ_RS12815 | -
2-Methylprop-2-enoyl-CoA (2-Methylbut-2-enoyl-CoA) | 2-methylcrotonoyl-CoA(4-) + H2O ⇌ (2S,3S)-3-hydroxy-2-methylbutanoyl-CoA(4-) | cytosol | 4.2.1.17 | SWQ_RS07895 | -
3-hydroxyacyl-CoA dehydrogenase (2-Methylacetoacetyl-CoA) | (2S,3S)-3-hydroxy-2-methylbutanoyl-CoA(4-) + NAD+ ⇌ 2-methylacetoacetyl-CoA(4-) + H+ + NADH | cytosol | 1.1.1.35 | SWQ_RS07895 and (SWQ_RS05040 or SWQ_RS07895) | -
Fatty-Acid- Coenzyme A Ligase (Tetradecanoate) | ATP + CoA + tetradecanoate (n-C14:0) → AMP + Diphosphate + Tetradecanoyl-CoA (n-C14:0CoA) | cytosol | 6.2.1.3 | SWQ_RS07905 or SWQ_RS07635 or SWQ_RS09685 | -
C160 Fatty Acid Activation | ATP + CoA + Hexadecanoate (n-C16:0) → AMP + Palmitoyl-CoA (n-C16:0CoA) + Diphosphate | cytosol | 6.2.1.3 | SWQ_RS07905 or SWQ_RS07635 or SWQ_RS09685 | -
Fatty-Acid- Coenzyme A Ligase (Hexadecenoate) | ATP + CoA + Hexadecenoate (n-C16:1) ⇌ AMP + Hexadecenoyl-CoA (n-C16:1CoA) + Diphosphate | cytosol | - | SWQ_RS07635 or SWQ_RS09685 or SWQ_RS07905 | -
C180 Fatty Acid Activation | ATP + CoA + octadecanoate (n-C18:0) → AMP + Diphosphate + Stearoyl-CoA (n-C18:0CoA) | cytosol | 6.2.1.3 | SWQ_RS07635 or SWQ_RS09685 or SWQ_RS07905 | -
C181 Fatty Acid Activation | ATP + CoA + octadecenoate (n-C18:1) → AMP + Octadecenoyl-CoA (n-C18:1CoA) + Diphosphate | cytosol | 6.2.1.3 | SWQ_RS07905 or SWQ_RS07635 or SWQ_RS09685 | -
fatty-acid--CoA ligase (ANTEISO15) | ATP + CoA + Fatty acid (Anteiso-C15:0) ⇌ fa4coa,Anteiso-C15:0 CoA Anteisopentadecanoyl-CoA + AMP + Diphosphate | cytosol | 6.2.1.3 | SWQ_RS07635 or SWQ_RS09685 or SWQ_RS07905 | -
fatty-acid--CoA ligase (ANTEISO17) | ATP + CoA + Fatty acid (Anteiso-C17:0) ⇌ fa12coa,Anteiso-C17:0 CoA Anteisoheptadecanoyl-CoA + AMP + Diphosphate | cytosol | 6.2.1.3 | SWQ_RS07635 or SWQ_RS09685 or SWQ_RS07905 | -
fatty-acid--CoA ligase (ISO14) | ATP + CoA + Fatty acid (Iso-C14:0) ⇌ AMP + fa1coa,Iso-C14:0 CoA Isotetradecanoyl-CoA + Diphosphate | cytosol | 6.2.1.3 | SWQ_RS07635 or SWQ_RS09685 or SWQ_RS07905 | -
fatty-acid--CoA ligase (ISO15) | ATP + CoA + Fatty acid (Iso-C15:0) ⇌ AMP + fa3coa,Iso-C15:0 CoA Isopentadecanoyl-CoA + Diphosphate | cytosol | 6.2.1.3 | SWQ_RS07905 or SWQ_RS09685 or SWQ_RS07635 | -
fatty-acid--CoA ligase (ISO16) | ATP + CoA + Fatty acid (iso-C16:0) ⇌ AMP + fa6coa,Iso-C16:0 CoA Isohexadecanoyl-CoA + Diphosphate | cytosol | 6.2.1.3 | SWQ_RS09685 or SWQ_RS07635 or SWQ_RS07905 | -
fatty-acid--CoA ligase (ISO17) | ATP + CoA + Fatty acid (Iso-C17:0) ⇌ AMP + fa11coa, Iso-C17:0 CoA Isoheptadecanoyl-CoA + Diphosphate | cytosol | 6.2.1.3 | SWQ_RS07905 or SWQ_RS07635 or SWQ_RS09685 | -
3-hydroxyacyl-CoA dehydrogenase (acetoacetyl-CoA) | Acetoacetyl-CoA + H+ + NADH ⇌ (S)-3-hydroxybutanoyl-CoA(4-) + NAD+ | cytosol | 1.1.1.35 | SWQ_RS07895 and (SWQ_RS05040 or SWQ_RS07895) | -
3-hydroxyacyl-CoA dehydrogenase (3-oxohexanoyl-CoA) | 3-Oxohexanoyl-CoA + H+ + NADH ⇌ (S)-3-Hydroxyhexanoyl-CoA + NAD+ | cytosol | 1.1.1.35 | (SWQ_RS05040 or SWQ_RS07895) and SWQ_RS07895 | -
3-hydroxyacyl-CoA dehydrogenase (3-oxooctanoyl-CoA) | 3-Oxooctanoyl-CoA + H+ + NADH ⇌ (S)-3-Hydroxyoctanoyl-CoA + NAD+ | cytosol | 1.1.1.35 | SWQ_RS07895 and (SWQ_RS07895 or SWQ_RS05040) | -
3-hydroxyacyl-CoA dehydrogenase (3-oxodecanoyl-CoA) | 3-Oxodecanoyl-CoA + H+ + NADH ⇌ (S)-3-Hydroxydecanoyl-CoA + NAD+ | cytosol | 1.1.1.35 | (SWQ_RS05040 or SWQ_RS07895) and SWQ_RS07895 | -
3-hydroxyacyl-CoA dehydrogenase (3-oxododecanoyl-CoA) | 3-Oxododecanoyl-CoA + H+ + NADH ⇌ (S)-3-Hydroxydodecanoyl-CoA + NAD+ | cytosol | 1.1.1.35 | SWQ_RS07895 and (SWQ_RS07895 or SWQ_RS05040) | -
3-hydroxyacyl-CoA dehydrogenase (3-oxotetradecanoyl-CoA) | 3-Oxotetradecanoyl-CoA + H+ + NADH ⇌ (S)-3-Hydroxytetradecanoyl-CoA + NAD+ | cytosol | 1.1.1.35 | SWQ_RS07895 and (SWQ_RS05040 or SWQ_RS07895) | -
3-hydroxyacyl-CoA dehydrogenase (3-oxohexadecanoyl-CoA) | 3-oxopalmitoyl-CoA(4-) + H+ + NADH ⇌ (S)-3-Hydroxyhexadecanoyl-CoA + NAD+ | cytosol | 1.1.1.35 | (SWQ_RS07895 or SWQ_RS05040) and SWQ_RS07895 | -
3-hydroxyadipyl-CoA dehydrogenase (NADH) | (3S)-3-Hydroxyadipyl-CoA + NAD+ → H+ + NADH + 3-Oxoadipyl-CoA | cytosol | 1.1.1.35 | (SWQ_RS07895 or SWQ_RS05040) and SWQ_RS07895 | -
beta-ketoacyl-ACP synthase | Acetyl-ACP + H+ + Malonyl-[acyl-carrier protein] → acyl carrier protein + Acetoacetyl-ACP + CO2 | cytosol | 2.3.1.41 | SWQ_RS11605 and SWQ_RS11600 | -
3-oxoacyl-[acyl-carrier-protein] reductase (n-C4:0) | Acetoacetyl-ACP + H+ + NADPH ⇌ (3R)-3-Hydroxyacyl-[acyl-carrier protein] + NADP+ | cytosol | 1.1.1.100 | SWQ_RS12815 | -
3-hydroxyacyl-[acyl-carrier-protein] dehydratase (n-C4:0) | (3R)-3-Hydroxyacyl-[acyl-carrier protein] → But-2-enoyl-[acyl-carrier protein] + H2O | cytosol | 4.2.1.59 | - | -
enoyl-[acyl-carrier-protein] reductase (NADH) (n-C4:0) | But-2-enoyl-[acyl-carrier protein] + H+ + NADH → Butyryl-ACP (n-C4:0ACP) + NAD+ | cytosol | 1.3.1.9 | SWQ_RS11730 | -
3-oxoacyl-[acyl-carrier-protein] synthase (n-C6:0) | Butyryl-ACP (n-C4:0ACP) + H+ + Malonyl-[acyl-carrier protein] → 3-Oxohexanoyl-[acyl-carrier protein] + acyl carrier protein + CO2 | cytosol | 2.3.1.41 | SWQ_RS11600 and SWQ_RS11605 | -
3-oxoacyl-[acyl-carrier-protein] reductase (n-C6:0) | 3-Oxohexanoyl-[acyl-carrier protein] + H+ + NADPH ⇌ (R)-3-Hydroxyhexanoyl-[acyl-carrier protein] + NADP+ | cytosol | 1.1.1.100 | SWQ_RS12815 | -
3-hydroxyacyl-[acyl-carrier-protein] dehydratase (n-C6:0) | (R)-3-Hydroxyhexanoyl-[acyl-carrier protein] → H2O + trans-Hex-2-enoyl-[acyl-carrier protein] | cytosol | 4.2.1.59 | - | -
enoyl-[acyl-carrier-protein] reductase (NADH) (n-C6:0) | H+ + NADH + trans-Hex-2-enoyl-[acyl-carrier protein] → Hexanoyl-ACP (n-C6:0ACP) + NAD+ | cytosol | 1.3.1.9 | SWQ_RS11730 | -
3-oxoacyl-[acyl-carrier-protein] synthase (n-C8:0) | H+ + Hexanoyl-ACP (n-C6:0ACP) + Malonyl-[acyl-carrier protein] → 3-Oxooctanoyl-[acyl-carrier protein] + acyl carrier protein + CO2 | cytosol | 2.3.1.41 | SWQ_RS11600 and SWQ_RS11605 | -
3-oxoacyl-[acyl-carrier-protein] reductase (n-C8:0) | 3-Oxooctanoyl-[acyl-carrier protein] + H+ + NADPH ⇌ (R)-3-Hydroxyoctanoyl-[acyl-carrier protein] + NADP+ | cytosol | 1.1.1.100 | SWQ_RS12815 | -
3-hydroxyacyl-[acyl-carrier-protein] dehydratase (n-C8:0) | (R)-3-Hydroxyoctanoyl-[acyl-carrier protein] → H2O + trans-Oct-2-enoyl-[acyl-carrier protein] | cytosol | 4.2.1.59 | - | -
enoyl-[acyl-carrier-protein] reductase (NADH) (n-C8:0) | H+ + NADH + trans-Oct-2-enoyl-[acyl-carrier protein] → NAD+ + Octanoyl-ACP (n-C8:0ACP) | cytosol | 1.3.1.9 | SWQ_RS11730 | -
3-oxoacyl-[acyl-carrier-protein] synthase (n-C10:0) | H+ + Malonyl-[acyl-carrier protein] + Octanoyl-ACP (n-C8:0ACP) → 3-Oxodecanoyl-[acyl-carrier protein] + acyl carrier protein + CO2 | cytosol | 2.3.1.41 | SWQ_RS11605 and SWQ_RS11600 | -
3-oxoacyl-[acyl-carrier-protein] reductase (n-C10:0) | 3-Oxodecanoyl-[acyl-carrier protein] + H+ + NADPH ⇌ (R)-3-Hydroxydecanoyl-[acyl-carrier protein] + NADP+ | cytosol | 1.1.1.100 | SWQ_RS12815 | -
3-hydroxyacyl-[acyl-carrier-protein] dehydratase (n-C10:0) | (R)-3-Hydroxydecanoyl-[acyl-carrier protein] → H2O + trans-Dec-2-enoyl-[acyl-carrier protein] | cytosol | 4.2.1.59 | - | -
enoyl-[acyl-carrier-protein] reductase (NADH) (n-C10:0) | H+ + NADH + trans-Dec-2-enoyl-[acyl-carrier protein] → Decanoyl-ACP (n-C10:0ACP) + NAD+ | cytosol | 1.3.1.9 | SWQ_RS11730 | -
3-oxoacyl-[acyl-carrier-protein] synthase (n-C12:0) | Decanoyl-ACP (n-C10:0ACP) + H+ + Malonyl-[acyl-carrier protein] → 3-Oxododecanoyl-[acyl-carrier protein] + acyl carrier protein + CO2 | cytosol | 2.3.1.41 | SWQ_RS11600 and SWQ_RS11605 | -
3-oxoacyl-[acyl-carrier-protein] reductase (n-C12:0) | 3-Oxododecanoyl-[acyl-carrier protein] + H+ + NADPH ⇌ (R)-3-Hydroxydodecanoyl-[acyl-carrier protein] + NADP+ | cytosol | 1.1.1.100 | SWQ_RS12815 | -
3-hydroxyacyl-[acyl-carrier-protein] dehydratase (n-C12:0) | (R)-3-Hydroxydodecanoyl-[acyl-carrier protein] → H2O + trans-Dodec-2-enoyl-[acyl-carrier protein] | cytosol | 4.2.1.59 | - | -
enoyl-[acyl-carrier-protein] reductase (NADH) (n-C12:0) | H+ + NADH + trans-Dodec-2-enoyl-[acyl-carrier protein] → Dodecanoyl-ACP (n-C12:0ACP) + NAD+ | cytosol | 1.3.1.9 | SWQ_RS11730 | -
3-oxoacyl-[acyl-carrier-protein] synthase (n-C14:0) | Dodecanoyl-ACP (n-C12:0ACP) + H+ + Malonyl-[acyl-carrier protein] → 3-Oxotetradecanoyl-[acyl-carrier protein] + acyl carrier protein + CO2 | cytosol | 2.3.1.41 | SWQ_RS11605 and SWQ_RS11600 | -
3-oxoacyl-[acyl-carrier-protein] reductase (n-C14:0) | 3-Oxotetradecanoyl-[acyl-carrier protein] + H+ + NADPH ⇌ (R)-3-Hydroxytetradecanoyl-[acyl-carrier protein] + NADP+ | cytosol | 1.1.1.100 | SWQ_RS12815 | -
3-hydroxyacyl-[acyl-carrier-protein] dehydratase (n-C14:0) | (R)-3-Hydroxytetradecanoyl-[acyl-carrier protein] → H2O + trans-Tetradec-2-enoyl-[acyl-carrier protein] | cytosol | 4.2.1.59 | - | -
enoyl-[acyl-carrier-protein] reductase (NADH) (n-C14:0) | H+ + NADH + trans-Tetradec-2-enoyl-[acyl-carrier protein] → Myristoyl-ACP (n-C14:0ACP) + NAD+ | cytosol | 1.3.1.9 | SWQ_RS11730 | -
3-oxoacyl-[acyl-carrier-protein] synthase (n-C16:0) | H+ + Malonyl-[acyl-carrier protein] + Myristoyl-ACP (n-C14:0ACP) → 3-Oxohexadecanoyl-[acyl-carrier protein] + acyl carrier protein + CO2 | cytosol | 2.3.1.41 | SWQ_RS11600 and SWQ_RS11605 | -
3-oxoacyl-[acyl-carrier-protein] reductase (n-C16:0) | 3-Oxohexadecanoyl-[acyl-carrier protein] + H+ + NADPH ⇌ R-3-hydroxypalmitoyl-[acyl-carrier protein] + NADP+ | cytosol | 1.1.1.100 | SWQ_RS12815 | -
3-hydroxyacyl-[acyl-carrier-protein] dehydratase (n-C16:0) | R-3-hydroxypalmitoyl-[acyl-carrier protein] → H2O + trans-Hexadec-2-enoyl-[acyl-carrier protein] | cytosol | 4.2.1.59 | - | -
enoyl-[acyl-carrier-protein] reductase (NADH) (n-C16:0) | H+ + NADH + trans-Hexadec-2-enoyl-[acyl-carrier protein] → NAD+ + Palmitoyl-ACP (n-C16:0ACP) | cytosol | 1.3.1.9 | SWQ_RS11730 | -
3-oxoacyl-[acyl-carrier-protein] synthase (n-C18:0) | H+ + Malonyl-[acyl-carrier protein] + Palmitoyl-ACP (n-C16:0ACP) → 3-Oxooctadecanoyl-[acyl-carrier protein] + acyl carrier protein + CO2 | cytosol | 2.3.1.41 | SWQ_RS11605 and SWQ_RS11600 | -
3-oxoacyl-[acyl-carrier-protein] reductase (n-C18:0) | 3-Oxooctadecanoyl-[acyl-carrier protein] + H+ + NADPH ⇌ (R)-3-Hydroxyoctadecanoyl-[acyl-carrier protein] + NADP+ | cytosol | 1.1.1.100 | SWQ_RS12815 | -
3-hydroxyacyl-[acyl-carrier-protein] dehydratase (n-C18:0) | (R)-3-Hydroxyoctadecanoyl-[acyl-carrier protein] → H2O + trans-octadec-2-enoyl-[acyl-carrier protein] | cytosol | 4.2.1.59 | - | -
enoyl-[acyl-carrier-protein] reductase (NADH) (n-C18:0) | H+ + NADH + trans-octadec-2-enoyl-[acyl-carrier protein] → NAD+ + Octadecanoyl-ACP (n-C18:0ACP) | cytosol | 1.3.1.9 | SWQ_RS11730 | -

Genes: SWQ_RS12815, SWQ_RS11605, SWQ_RS11600, SWQ_RS07615, SWQ_RS04735, SWQ_RS11730, SWQ_RS07895, SWQ_RS07905, SWQ_RS07635, SWQ_RS09685, SWQ_RS05040